One subsystem of Path2Models BMID000000142740, a genome-scale metabolic model of Bacillus thuringiensis serovar thuringiensis str. IS5056: 7 reactions and 7 genes.
The model assigns no subsystems; reactions are grouped by the KEGG pathway of their KEGG reaction, so a group may be only a fragment of its pathway. Arrows are two-way because the pipeline did not curate directions.

1. ATP:D-glucose 6-phosphotransferase, EC 2.7.1.1, 2.7.1.2
   H(+) + beta-D-glucose 6-phosphate(2-) + ADP <-> ATP + D-glucopyranose  (intracellular)
   Genes: H175_ch4350

2. 1D-myo-Inositol 3-phosphate phosphohydrolase, EC 3.1.3.25
   H2O + 1D-myo-inositol 3-phosphate(2-) <-> myo-inositol + phosphate  (intracellular)
   Genes: H175_ch4026

3. dTDP-6-deoxy-L-talose:NADP+ 4-oxidoreductase, EC 1.1.1.133, 1.1.1.134
   H(+) + dTDP-4-dehydro-6-deoxy-L-mannose(2-) + NADPH <-> NADP(+) + dTDP-6-deoxy-beta-L-mannose  (intracellular)
   Genes: H175_ch1166

4. dTDP-4-dehydro-6-deoxy-D-glucose 3,5-epimerase, EC 5.1.3.13
   dTDP-4-dehydro-6-deoxy-L-mannose(2-) <-> dTDP-4-dehydro-6-deoxy-alpha-D-glucose  (intracellular)
   Genes: H175_ch1164

5. dTDPglucose 4,6-hydro-lyase, EC 4.2.1.46
   H2O + dTDP-4-dehydro-6-deoxy-alpha-D-glucose <-> dTDP-alpha-D-glucose  (intracellular)
   Genes: H175_ch1165

6. dTTP:alpha-D-glucose-1-phosphate thymidylyltransferase, EC 2.7.7.24, 2.7.7.33
   H(+) + diphosphate(3-) + dTDP-alpha-D-glucose <-> H(+) + dTTP(3-) + alpha-D-glucose 1-phosphate(2-)  (intracellular)
   Genes: H175_ch1163

7. alpha-D-Glucose 1-phosphate 1,6-phosphomutase, EC 5.4.2.2, 5.4.2.5
   beta-D-glucose 6-phosphate(2-) <-> alpha-D-glucose 1-phosphate(2-)  (intracellular)
   Genes: H175_ch5005

Subsystem: Streptomycin biosynthesis